Leaf220 (apachecolab/GEM-Generation-Pipeline): Transport (part 1 of 2)
Organism: an organism or community that the file does not name
210 reactions and 169 genes.

reaction | equation | compartment | EC | gene rule | PMID
4-Hydroxybenzoate transport (extracellular) | 4-Hydroxybenzoate [extracellular space] <-> 4-Hydroxybenzoate [periplasm] | several | - | WP_055843202.1 or WP_168389247.1 | -
Acetoacetate transport via proton symport | Acetoacetate [extracellular space] + H+ [extracellular space] -> Acetoacetate [cytosol] + H+ [cytosol] | several | - | WP_055832999.1 | -
N-Acetyl-D-glucosamine transport via PEP:Pyr PTS | N-Acetyl-D-glucosamine [extracellular space] + Phosphoenolpyruvate [cytosol] -> N-Acetyl-D-glucosamine 6-phosphate [cytosol] + Pyruvate [cytosol] | several | - | WP_055841309.1 or (WP_055841309.1 and WP_055841312.1) | -
Galactose transport via PTS | D-Galactose [extracellular space] + Phosphoenolpyruvate [cytosol] <-> D-Galactose 6-phosphate [cytosol] + Pyruvate [cytosol] | several | - | WP_055841309.1 and WP_055841312.1 | -
N acetyl D mannosamine proton symport | N-Acetyl-D-mannosamine [extracellular space] + H+ [extracellular space] -> N-Acetyl-D-mannosamine [cytosol] + H+ [cytosol] | several | - | - | -
Acetate reversible transport via proton symport | Acetate [extracellular space] + H+ [extracellular space] -> Acetate [cytosol] + H+ [cytosol] | several | - | WP_055832999.1 | -
Acetate reversible transport via proton symport (periplasm) | Acetate [periplasm] + H+ [periplasm] -> Acetate [cytosol] + H+ [cytosol] | several | - | WP_055839787.1 | -
ATP:pantetheine-4'-phosphate adenylyltransferase | ATP + H+ + Pantetheine 4'-phosphate -> Dephospho-CoA + Diphosphate | cytosol | 2.7.7.3 | WP_055834878.1 | -
Arbutin transport via PEPPyr PTS | Arbutin [extracellular space] + Phosphoenolpyruvate [cytosol] -> Arbutin 6-phosphate [cytosol] + Pyruvate [cytosol] | several | - | WP_055841309.1 or (WP_055841309.1 and WP_055841312.1) | -
L-asparagine transport via diffusion (extracellular to periplasm) | L-Asparagine [extracellular space] <-> L-Asparagine [periplasm] | several | - | - | -
Arsenate transporter (extracellular to periplasm) | Arsenate [extracellular space] <-> Arsenate [periplasm] | several | - | WP_055843202.1 or WP_168389247.1 | -
Aspartate transport via proton symport (2 H) (periplasm) | L-Aspartate [periplasm] + 2 H+ [periplasm] -> L-Aspartate [cytosol] + 2 H+ [cytosol] | several | - | WP_055842264.1 | -
L-aspartate uptake via facillitated diffusion | L-Aspartate [periplasm] <-> L-Aspartate [cytosol] | several | - | - | -
ATP synthase (four protons for one ATP) (periplasm) | ADP [cytosol] + 4 H+ [periplasm] + Phosphate [cytosol] <-> ATP [cytosol] + H_2O [cytosol] + 3 H+ [cytosol] | several | 3.6.3.14 | (WP_055841271.1 and WP_055841274.1 and WP_055841277.1 and WP_055841281.1 and WP_055841287.1 and WP_055841292.1) or (WP_055841274.1 and WP_055841277.1 and WP_055841281.1 and WP_055841284.1 and WP_055841290.1 and WP_055841292.1) or (WP_055841271.1 and WP_055841274.1 and WP_055841277.1 and WP_055841281.1 and WP_055841284.1 and WP_055841287.1 and WP_055841292.1) | -
Adenosylhomocysteinase | S-Adenosyl-L-homocysteine + H_2O <-> Adenosine + L-Homocysteine | cytosol | 3.3.1.1 | WP_055835182.1 | -
Aminopeptidase | Gly pro L C7H12N2O3 + H_2O -> Glycine + H+ + L-Proline | cytosol | - | WP_055835836.1 | -
L-arginine transport via ABC system | L-Arginine [extracellular space] + ATP [cytosol] + H_2O [cytosol] -> ADP [cytosol] + L-Arginine [cytosol] + H+ [cytosol] + Phosphate [cytosol] | several | 3.6.3.21 | WP_055838941.1 or WP_055842574.1 or (WP_055838934.1 and WP_055838941.1) | -
L-arginine transport via ABC system (periplasm) | L-Arginine [periplasm] + ATP [cytosol] + H_2O [cytosol] -> ADP [cytosol] + L-Arginine [cytosol] + H+ [cytosol] + Phosphate [cytosol] | several | 3.6.3.21 | WP_055838941.1 or (WP_055838941.1 and WP_055842574.1) or (WP_055838390.1 and WP_055839239.1 and WP_055839240.1 and WP_201781887.1) | -
L-asparagine transport via ABC system | L-Asparagine [extracellular space] + ATP [cytosol] + H_2O [cytosol] -> ADP [cytosol] + L-Asparagine [cytosol] + H+ [cytosol] + Phosphate [cytosol] | several | - | WP_055838941.1 or WP_055842574.1 | -
L-aspartate transport via ABC system | L-Aspartate [extracellular space] + ATP [cytosol] + H_2O [cytosol] -> ADP [cytosol] + L-Aspartate [cytosol] + H+ [cytosol] + Phosphate [cytosol] | several | 3.6.3.21 | WP_055838941.1 or WP_055842574.1 or (WP_055838937.1 and WP_055838941.1) or (WP_055840686.1 and WP_055840689.1 and WP_055840694.1) | -
L-aspartate transport via ABC system (periplasm) | L-Aspartate [periplasm] + ATP [cytosol] + H_2O [cytosol] -> ADP [cytosol] + L-Aspartate [cytosol] + H+ [cytosol] + Phosphate [cytosol] | several | 3.6.3.21 | (WP_055836919.1 and WP_055840692.1) or (WP_055836919.1 and WP_055840686.1 and WP_055840692.1) or (WP_055836919.1 and WP_055840686.1 and WP_055840689.1 and WP_055840692.1) or (WP_055838390.1 and WP_055839239.1 and WP_055839240.1 and WP_201781887.1) | -
Choline transport via ABC system | ATP [cytosol] + Choline [extracellular space] + H_2O [cytosol] -> ADP [cytosol] + Choline [cytosol] + H+ [cytosol] + Phosphate [cytosol] | several | - | WP_055839701.1 or WP_082447992.1 or (WP_055836361.1 and WP_055839701.1) | -
Cobalt transport via ABC system | ATP [cytosol] + Cobalt [extracellular space] + H_2O [cytosol] -> ADP [cytosol] + Cobalt [cytosol] + H+ [cytosol] + Phosphate [cytosol] | several | - | WP_055838154.1 | -
Cobalt (Co+2) transport via diffusion (extracellular to cytoplasm) | Cobalt [cytosol] <-> Cobalt [extracellular space] | several | - | WP_055836115.1 | -
Cobalt (Co+2) transport via diffusion (extracellular to periplasm) | Cobalt [extracellular space] <-> Cobalt [periplasm] | several | - | WP_055843202.1 or WP_168389247.1 | -
Cobalt transport in via permease (no H+) | Cobalt [periplasm] -> Cobalt [cytosol] | several | - | WP_055836599.1 or WP_055841775.1 | -
Crotonobetaine transport in via ABC system | ATP [cytosol] + Crotonobetaine [extracellular space] + H_2O [cytosol] -> ADP [cytosol] + Crotonobetaine [cytosol] + H+ [cytosol] + Phosphate [cytosol] | several | - | WP_082447992.1 | -
Copper transport via ABC system (periplasm) | ATP [cytosol] + Copper [periplasm] + H_2O [cytosol] -> ADP [cytosol] + Copper [cytosol] + H+ [cytosol] + Phosphate [cytosol] | several | 3.6.3.4 | - | -
Copper export via ATPase | ATP [cytosol] + Copper [cytosol] + H_2O [cytosol] -> ADP [cytosol] + Copper [extracellular space] + H+ [cytosol] + Phosphate [cytosol] | several | 3.6.3.4 | WP_055835994.1 | -
L-cysteine transport via ABC system | ATP [cytosol] + L-Cysteine [extracellular space] + H_2O [cytosol] -> ADP [cytosol] + L-Cysteine [cytosol] + H+ [cytosol] + Phosphate [cytosol] | several | 3.6.3.21 | WP_055838941.1 or WP_055842574.1 | -
L-cysteine export via facilitated transport | L-Cysteine [cytosol] -> L-Cysteine [periplasm] | several | - | WP_055838035.1 or WP_055841671.1 or WP_055841903.1 | -
L-cysteine uptake via ABC system (periplasm) | ATP [cytosol] + L-Cysteine [periplasm] + H_2O [cytosol] -> ADP [cytosol] + L-Cysteine [cytosol] + H+ [cytosol] + Phosphate [cytosol] | several | 3.6.3.21 | WP_055838941.1 and WP_055842574.1 and WP_055842576.1 | -
D-arabinose transport via ABC system (periplasm) | D Arabinose [periplasm] + ATP [cytosol] + H_2O [cytosol] -> ADP [cytosol] + D Arabinose [cytosol] + H+ [cytosol] + Phosphate [cytosol] | several | - | WP_055842652.1 | -
Dipeptide transport via ABC system  ala asp | Ala L asp L [extracellular space] + ATP [cytosol] + H_2O [cytosol] -> ADP [cytosol] + Ala L asp L [cytosol] + H+ [cytosol] + Phosphate [cytosol] | several | - | WP_055833579.1 and WP_055840051.1 | -
Dipeptide transport via ABC system  gly glu | ATP [cytosol] + Gly glu L [extracellular space] + H_2O [cytosol] -> ADP [cytosol] + Gly glu L [cytosol] + H+ [cytosol] + Phosphate [cytosol] | several | - | WP_055833579.1 and WP_055840051.1 | -
Dipeptide transport via ABC system  met ala | ATP [cytosol] + H_2O [cytosol] + Met L ala L C8H16N2O3S [extracellular space] -> ADP [cytosol] + H+ [cytosol] + Met L ala L C8H16N2O3S [cytosol] + Phosphate [cytosol] | several | - | WP_055833579.1 and WP_055840051.1 | -
Dipeptide transport via ABC system  gly pro L | ATP [cytosol] + Gly pro L C7H12N2O3 [extracellular space] + H_2O [cytosol] -> ADP [cytosol] + Gly pro L C7H12N2O3 [cytosol] + H+ [cytosol] + Phosphate [cytosol] | several | - | WP_055833579.1 and WP_055840051.1 | -
Dipeptide transport via ABC system  ala glu | Ala L glu L [extracellular space] + ATP [cytosol] + H_2O [cytosol] -> ADP [cytosol] + Ala L glu L [cytosol] + H+ [cytosol] + Phosphate [cytosol] | several | - | WP_055833579.1 and WP_055840051.1 | -
Dipeptide transport via ABC system  gly asn | ATP [cytosol] + Gly asn L [extracellular space] + H_2O [cytosol] -> ADP [cytosol] + Gly asn L [cytosol] + H+ [cytosol] + Phosphate [cytosol] | several | - | WP_055833579.1 and WP_055840051.1 | -
Deoxyribose transport via ABC system | ATP [cytosol] + Deoxyribose [extracellular space] + H_2O [cytosol] -> ADP [cytosol] + Deoxyribose [cytosol] + H+ [cytosol] + Phosphate [cytosol] | several | - | WP_055835077.1 and WP_055842652.1 | -
Iron (II) transport via ABC system | ATP [cytosol] + Iron (II) [extracellular space] + H_2O [cytosol] -> ADP [cytosol] + Iron (II) [cytosol] + H+ [cytosol] + Phosphate [cytosol] | several | - | WP_055835536.1 or WP_055837459.1 or WP_055842308.1 | -
Iron (III) transport via ABC system | ATP [cytosol] + Iron (III) [extracellular space] + H_2O [cytosol] -> ADP [cytosol] + Iron (III) [cytosol] + H+ [cytosol] + Phosphate [cytosol] | several | 3.6.3.30 | WP_055834201.1 or WP_055835536.1 or WP_082447871.1 | -
D-glucose transport via ABC system | ATP [cytosol] + D-Glucose [extracellular space] + H_2O [cytosol] -> ADP [cytosol] + D-Glucose [cytosol] + H+ [cytosol] + Phosphate [cytosol] | several | 3.6.3.17 | WP_055839712.1 or (WP_055839712.1 and WP_236698438.1) or (WP_055839709.1 and WP_055839712.1 and WP_236698438.1) | -
L-glutamine transport via ABC system | ATP [cytosol] + L-Glutamine [extracellular space] + H_2O [cytosol] -> ADP [cytosol] + L-Glutamine [cytosol] + H+ [cytosol] + Phosphate [cytosol] | several | 3.6.3.21 | WP_055836005.1 or WP_055838941.1 or WP_055842574.1 or (WP_055834145.1 and WP_055838941.1) or (WP_055834148.1 and WP_055836005.1) or (WP_055834148.1 and WP_055838941.1) or (WP_055838941.1 and WP_055842567.1) | -
L-glutamine transport via ABC system (periplasm) | ATP [cytosol] + L-Glutamine [periplasm] + H_2O [cytosol] -> ADP [cytosol] + L-Glutamine [cytosol] + H+ [cytosol] + Phosphate [cytosol] | several | 3.6.3.21 | (WP_055838941.1 and WP_055842567.1) or (WP_055838941.1 and WP_055842574.1) | -
L-glutamate transport via ABC system | ATP [cytosol] + L-Glutamate [extracellular space] + H_2O [cytosol] -> ADP [cytosol] + L-Glutamate [cytosol] + H+ [cytosol] + Phosphate [cytosol] | several | 3.6.3.21 | WP_055838941.1 or WP_055842574.1 or (WP_055838937.1 and WP_055838941.1) or (WP_055840686.1 and WP_055840689.1 and WP_055840694.1) | -
L-glutamate transport via ABC system (periplasm) | ATP [cytosol] + L-Glutamate [periplasm] + H_2O [cytosol] -> ADP [cytosol] + L-Glutamate [cytosol] + H+ [cytosol] + Phosphate [cytosol] | several | 3.6.3.21 | (WP_055836919.1 and WP_055840692.1) or (WP_055836919.1 and WP_055840686.1 and WP_055840692.1) or (WP_055836919.1 and WP_055840686.1 and WP_055840689.1 and WP_055840692.1) or (WP_055838390.1 and WP_055839239.1 and WP_055839240.1 and WP_201781887.1) | -
Glycine betaine transport via ABC system | ATP [cytosol] + Glycine betaine [extracellular space] + H_2O [cytosol] -> ADP [cytosol] + Glycine betaine [cytosol] + H+ [cytosol] + Phosphate [cytosol] | several | - | WP_055839701.1 or WP_055839798.1 or WP_082447992.1 or (WP_055836361.1 and WP_055839701.1) | -
Sn-Glycerol 3-phosphate transport via ABC system | ATP [cytosol] + Glycerol 3-phosphate [extracellular space] + H_2O [cytosol] -> ADP [cytosol] + Glycerol 3-phosphate [cytosol] + H+ [cytosol] + Phosphate [cytosol] | several | 3.6.3.20 | WP_055840320.1 or WP_236698438.1 | -
Hydrolysis of glycylycine for uptake | Glycylglycine + H_2O -> 2 Glycine | cytosol | - | WP_055838794.1 or WP_055842418.1 | -
H2O transport via diffusion | H_2O [extracellular space] <-> H_2O [cytosol] | several | - | none (spontaneous) | -
Hexanesulfonate transport via ABC system | ATP [cytosol] + H_2O [cytosol] + Hexanesulfonate [extracellular space] -> ADP [cytosol] + H+ [cytosol] + Hexanesulfonate [cytosol] + Phosphate [cytosol] | several | - | WP_055842603.1 and WP_082447859.1 and WP_236698513.1 | -
L-histidine transport via ABC system | ATP [cytosol] + H_2O [cytosol] + L-Histidine [extracellular space] -> ADP [cytosol] + H+ [cytosol] + L-Histidine [cytosol] + Phosphate [cytosol] | several | 3.6.3.21 | WP_055838941.1 or WP_055842574.1 | -
L-histidine transport via ABC system (periplasm) | ATP [cytosol] + H_2O [cytosol] + L-Histidine [periplasm] -> ADP [cytosol] + H+ [cytosol] + L-Histidine [cytosol] + Phosphate [cytosol] | several | 3.6.3.21 | WP_055838941.1 or (WP_055838390.1 and WP_055839239.1 and WP_055839240.1 and WP_201781887.1) or (WP_055841650.1 and WP_055841654.1 and WP_055841657.1 and WP_055841940.1 and WP_236698498.1) | -
H+/K+ gastric/non-gastric P-ATPase and ABC ATPase (periplasm) | ATP [cytosol] + H_2O [cytosol] + Potassium [periplasm] -> ADP [cytosol] + H+ [periplasm] + Potassium [cytosol] + Phosphate [cytosol] | several | 3.6.3.10, 3.6.3.12 | WP_055840839.1 | -
Potassium transport out via proton antiport (periplasm) | H+ [periplasm] + Potassium [cytosol] -> H+ [cytosol] + Potassium [periplasm] | several | - | WP_055833531.1 or WP_055834963.1 or WP_055837448.1 or WP_055838491.1 or (WP_055833841.1 and WP_055833845.1 and WP_055833848.1 and WP_055833850.1 and WP_055833853.1 and WP_082447968.1) | -
Cadmium (Cd+2) transport out via proton antiport (periplasm) | Cadmium [cytosol] + H+ [periplasm] + Potassium [periplasm] -> Cadmium [periplasm] + H+ [cytosol] + Potassium [cytosol] | several | - | WP_055838137.1 or WP_055838852.1 or (WP_055838137.1 and WP_055838852.1) or (WP_055839025.1 and WP_236698411.1) or (WP_055838852.1 and WP_055839025.1 and WP_236698411.1) | -
Potassium ABC transporter (periplasm) | ATP [cytosol] + H_2O [cytosol] + Potassium [periplasm] -> ADP [cytosol] + H+ [cytosol] + Potassium [cytosol] + Phosphate [cytosol] | several | 3.6.3.10, 3.6.3.12 | WP_156362793.1 or (WP_055840843.1 and WP_055840844.1) or (WP_055840839.1 and WP_055840843.1 and WP_055840844.1) | -
Zinc transport out via antiport (periplasm) | H+ [periplasm] + Potassium [periplasm] + Zinc [cytosol] -> H+ [cytosol] + Potassium [cytosol] + Zinc [periplasm] | several | - | WP_055838137.1 or WP_055838852.1 or (WP_055838137.1 and WP_055838852.1) or (WP_055839025.1 and WP_236698411.1) or (WP_055838852.1 and WP_055839025.1 and WP_236698411.1) | -
L-isoleucine transport via ABC system | ATP [cytosol] + H_2O [cytosol] + L-Isoleucine [extracellular space] -> ADP [cytosol] + H+ [cytosol] + L-Isoleucine [cytosol] + Phosphate [cytosol] | several | - | WP_055838941.1 or WP_055842574.1 or (WP_055834426.1 and WP_055834435.1 and WP_055836126.1 and WP_082448463.1) | -
L-alanyl-gamma-L-glutamate peptidase | L-alanine-L-glutamate + H_2O -> L-Alanine + L-Glutamate | cytosol | 3.4.13.18 | WP_055838794.1 or WP_055842418.1 | -
Lactose transport via ABC system (import) | ATP [cytosol] + H_2O [cytosol] + Lactose [extracellular space] -> ADP [cytosol] + H+ [cytosol] + Lactose [cytosol] + Phosphate [cytosol] | several | - | WP_055839712.1 or WP_055840970.1 | -
Cysteate transport via ABC system | L-Cysteate [extracellular space] + ATP [cytosol] + H_2O [cytosol] -> L-Cysteate [cytosol] + ADP [cytosol] + H+ [cytosol] + Phosphate [cytosol] | several | - | WP_055842603.1 and WP_082447859.1 and WP_236698513.1 | -
L-cysteate transport via ABC system (periplasm) | L-Cysteate [periplasm] + ATP [cytosol] + H_2O [cytosol] -> L-Cysteate [cytosol] + ADP [cytosol] + H+ [cytosol] + Phosphate [cytosol] | several | - | WP_055835779.1 and WP_082448082.1 | -
Hydrolysis of Leucylleucine in the small intestine for cellular uptake | H_2O + Leucylleucine <-> 2 L-Leucine | cytosol | 3.4.13 | WP_055838794.1 or WP_055842418.1 | -
L-leucine transport via ABC system | ATP [cytosol] + H_2O [cytosol] + L-Leucine [extracellular space] -> ADP [cytosol] + H+ [cytosol] + L-Leucine [cytosol] + Phosphate [cytosol] | several | - | WP_055838941.1 or WP_055842574.1 or (WP_055834426.1 and WP_055834435.1 and WP_055836126.1 and WP_082448463.1) | -
L-lysine transport via ABC system | ATP [cytosol] + H_2O [cytosol] + L-Lysine [extracellular space] -> ADP [cytosol] + H+ [cytosol] + L-Lysine [cytosol] + Phosphate [cytosol] | several | 3.6.3.21 | WP_055838941.1 or WP_055842574.1 or WP_055842576.1 | -
L-lysine transport out via proton antiport (cytoplasm to periplasm) | H+ [periplasm] + L-Lysine [cytosol] -> H+ [cytosol] + L-Lysine [periplasm] | several | - | WP_055834057.1 | -
L-lysine transport via ABC system (periplasm) | ATP [cytosol] + H_2O [cytosol] + L-Lysine [periplasm] -> ADP [cytosol] + H+ [cytosol] + L-Lysine [cytosol] + Phosphate [cytosol] | several | 3.6.3.21 | WP_055838941.1 or (WP_055838941.1 and WP_055842574.1) | -
L lysine transport out via proton antiport reversible | H+ [extracellular space] + L-Lysine [cytosol] -> H+ [cytosol] + L-Lysine [extracellular space] | several | - | WP_055834057.1 | -
Maltohexaose transport via ABC system | ATP [cytosol] + H_2O [cytosol] + Maltohexaose [extracellular space] -> ADP [cytosol] + H+ [cytosol] + Maltohexaose [cytosol] + Phosphate [cytosol] | several | - | WP_055840318.1 and WP_055840967.1 | -
Maltohexaose transport via ABC system (periplasm) | ATP [cytosol] + H_2O [cytosol] + Maltohexaose [periplasm] -> ADP [cytosol] + H+ [cytosol] + Maltohexaose [cytosol] + Phosphate [cytosol] | several | - | WP_055840318.1 | -
Maltotriose transport via ABC system | ATP [cytosol] + H_2O [cytosol] + Maltotriose [extracellular space] -> ADP [cytosol] + H+ [cytosol] + Maltotriose [cytosol] + Phosphate [cytosol] | several | 3.6.3 | WP_055840318.1 and WP_055840967.1 | -
Maltose transport via ABC system | ATP [cytosol] + H_2O [cytosol] + Maltose [extracellular space] -> ADP [cytosol] + H+ [cytosol] + Maltose [cytosol] + Phosphate [cytosol] | several | 3.6.3.19 | WP_055839712.1 or WP_055839715.1 or WP_055840318.1 or WP_055840967.1 or (WP_055839712.1 and WP_236698438.1) or (WP_055839709.1 and WP_055839712.1 and WP_236698438.1) | -
D-methionine transport via ABC system | ATP [cytosol] + H_2O [cytosol] + D-Methionine [extracellular space] -> ADP [cytosol] + H+ [cytosol] + D-Methionine [cytosol] + Phosphate [cytosol] | several | - | WP_055833913.1 or WP_055837605.1 or (WP_055838812.1 and WP_055838818.1) | -
L-methionine transport via ABC system | ATP [cytosol] + H_2O [cytosol] + L-Methionine [extracellular space] -> ADP [cytosol] + H+ [cytosol] + L-Methionine [cytosol] + Phosphate [cytosol] | several | - | WP_055833913.1 or WP_055838941.1 or WP_055842574.1 or WP_055842942.1 | -
Manganese transport via ABC system | ATP [cytosol] + H_2O [cytosol] + Manganese [extracellular space] -> ADP [cytosol] + H+ [cytosol] + Manganese [cytosol] + Phosphate [cytosol] | several | 3.6.3.35 | WP_055835260.1 | -
Molybdate transport via ABC system | ATP [cytosol] + H_2O [cytosol] + Molybdate [extracellular space] -> ADP [cytosol] + H+ [cytosol] + Molybdate [cytosol] + Phosphate [cytosol] | several | 3.6.3.29 | WP_055837704.1 or WP_055837708.1 or WP_055839101.1 or (WP_055837704.1 and WP_055839101.1) or (WP_055837707.1 and WP_055839101.1) or (WP_055837708.1 and WP_055839101.1) or (WP_055837704.1 and WP_055837707.1 and WP_055839101.1) or (WP_055837704.1 and WP_055837708.1 and WP_055839101.1) or (WP_055837707.1 and WP_055837708.1 and WP_055839101.1) or (WP_055837704.1 and WP_055837707.1 and WP_055837708.1 and WP_055839101.1) | -
Methanesulfonate transport via ABC system | ATP [cytosol] + H_2O [cytosol] + Methanesulfonate [extracellular space] -> ADP [cytosol] + H+ [cytosol] + Methanesulfonate [cytosol] + Phosphate [cytosol] | several | - | WP_055842603.1 and WP_082447859.1 and WP_236698513.1 | -
Sodium transport out via ABC system | ATP [cytosol] + H_2O [cytosol] + Sodium [cytosol] -> ADP [cytosol] + H+ [cytosol] + Sodium [extracellular space] + Phosphate [cytosol] | several | 3.6.3.15, 3.6.3.7 | WP_055836361.1 | -
Nickel transport via ABC system | ATP [cytosol] + H_2O [cytosol] + Nickel [extracellular space] -> ADP [cytosol] + H+ [cytosol] + Nickel [cytosol] + Phosphate [cytosol] | several | 3.6.3.24 | WP_055840038.1 | -
NO3abc | ATP [cytosol] + H_2O [cytosol] + Nitrate [extracellular space] -> ADP [cytosol] + H+ [cytosol] + Nitrate [cytosol] + Phosphate [cytosol] | several | - | (WP_055833773.1 and WP_082448693.1) or (WP_055842704.1 and WP_236698349.1) | -
Nitrate transport via ABC system (periplasm) | ATP [cytosol] + H_2O [cytosol] + Nitrate [periplasm] -> ADP [cytosol] + H+ [cytosol] + Nitrate [cytosol] + Phosphate [cytosol] | several | 3.6.3.26 | (WP_055835779.1 and WP_055836493.1) or (WP_055833230.1 and WP_055833233.1 and WP_082447821.1) or (WP_055833230.1 and WP_055833233.1 and WP_082448018.1) or (WP_055833233.1 and WP_055835781.1 and WP_082447821.1) or (WP_055833233.1 and WP_055835781.1 and WP_082448018.1) or (WP_055837747.1 and WP_055837806.1 and WP_055837808.1) or (WP_055833230.1 and WP_055833233.1 and WP_055835779.1 and WP_082447821.1) or (WP_055833230.1 and WP_055833233.1 and WP_055835779.1 and WP_082448018.1) or (WP_055833233.1 and WP_055835779.1 and WP_055835781.1 and WP_082447821.1) or (WP_055833233.1 and WP_055835779.1 and WP_055835781.1 and WP_082448018.1) | -
Ornithine transport via ABC system | ATP [cytosol] + H_2O [cytosol] + Ornithine [extracellular space] -> ADP [cytosol] + H+ [cytosol] + Ornithine [cytosol] + Phosphate [cytosol] | several | 3.6.3.21 | WP_055842576.1 | -
Ornithine transport via ABC system (periplasm) | ATP [cytosol] + H_2O [cytosol] + Ornithine [periplasm] -> ADP [cytosol] + H+ [cytosol] + Ornithine [cytosol] + Phosphate [cytosol] | several | 3.6.3.21 | WP_055838941.1 | -
Phosphate transport via ABC system | ATP [cytosol] + H_2O [cytosol] + Phosphate [extracellular space] -> ADP [cytosol] + H+ [cytosol] + 2 Phosphate [cytosol] | several | 3.6.3.27 | WP_055834420.1 | -
L-proline transport via ABC system | ATP [cytosol] + H_2O [cytosol] + L-Proline [extracellular space] -> ADP [cytosol] + H+ [cytosol] + Phosphate [cytosol] + L-Proline [cytosol] | several | - | WP_055838941.1 or WP_055839701.1 or WP_055839798.1 or WP_055842574.1 | -
Putrescine transport via ABC system | ATP [cytosol] + H_2O [cytosol] + Putrescine [extracellular space] -> ADP [cytosol] + H+ [cytosol] + Phosphate [cytosol] + Putrescine [cytosol] | several | 3.6.3.31 | WP_055835592.1 or WP_055837708.1 or WP_082447871.1 | -
Putrescine transport via ABC system (periplasm) | ATP [cytosol] + H_2O [cytosol] + Putrescine [periplasm] -> ADP [cytosol] + H+ [cytosol] + Phosphate [cytosol] + Putrescine [cytosol] | several | 3.6.3.31 | WP_055835592.1 or WP_055837708.1 or WP_082447871.1 or (WP_055835592.1 and WP_082447871.1) | -